One subsystem of Gut microbiome atlas model msp_0183, a genome-scale metabolic model of [Acetobacter] sp. 46 36 & CAG:267 / Alphaproteobacteria bacterium UBA7083 (metagenomic species pangenome msp_0183): 4 reactions.
The model file names no subsystems; reactions are grouped by the subsystem or pathway that their identifiers have in BiGG, VMH, KEGG or MetaCyc, so a group may be only a fragment of its pathway.

reaction | equation | compartment | EC | gene rule | PMID
O-Succinyl-L-homoserine succinate-lyase (adding cysteine) | Selenocysteine + O-Succinylhomoserine <-> Succinate + H+ + Selenocystathionine | cytosol | 2.5.1.48 | - | -
Selenocystathionine L-homocysteine-lyase (deaminating) | H2O + Selenocystathionine -> NH3 + Pyruvate + Selenohomocysteine | cytosol | 4.4.1.8 | - | -
O-Phosphorylhomoserine succinate-lyase (adding cysteine) | Selenocysteine + O-Phosphorylhomoserine <-> Phosphate + H+ + Selenocystathionine | cytosol | 2.5.1.48 | - | -
Hydrogen selenide:NADP+ oxidoreductase | 3 NADPH + 3 H+ + Selenite -> 3 H2O + 3 NADP + Selenide | cytosol | 1.8.1.- | - | -

Subsystem: Selenocompound metabolism